One subsystem of KBase model GCF_000517605.1, a genome-scale metabolic model of Rhizobium leguminosarum bv. trifolii WSM1689: 8 reactions and 9 genes.
The model file names no subsystems; reactions are grouped by the subsystem or pathway that their identifiers have in BiGG, VMH, KEGG or MetaCyc, so a group may be only a fragment of its pathway.

1. 2-Methyl-3-oxopropanoate:NAD+ oxidoreductase (CoA-propanoylating), EC 1.2.1.27
   NAD + CoA + 3-Oxo-2-methylpropanoate <=> NADH + CO2 + Propionyl-CoA  (cytosol)
   Genes: RLEG3_RS01985
   KEGG R00922

2. propanoyl-CoA:oxaloacetate C-propanoyltransferase (thioester-hydrolysing, 1-carboxyethyl-forming), EC 2.3.3.5, 4.1.3.31
   H2O + Oxaloacetate + Propionyl-CoA => CoA + H+ + 2-Methylcitrate  (cytosol)
   Genes: RLEG3_RS10400
   KEGG R00931

3. Propanoate:CoA ligase (ADP-forming), EC 6.2.1.13
   ATP + CoA + Propionate <=> ADP + Phosphate + Propionyl-CoA  (cytosol)
   Genes: RLEG3_RS19490 and RLEG3_RS21395 and RLEG3_RS21380
   KEGG R00920

4. glycerone-phosphate phosphate-lyase (methylglyoxal-forming), EC 4.2.3.3
   Glycerone-phosphate => Phosphate + 2-Oxopropanal  (cytosol)
   Genes: RLEG3_RS22550
   KEGG R01016

5. ATP:propanoate adenylyltransferase, EC 6.2.1.1, 6.2.1.17
   PPi + Propionyladenylate => ATP + Propionate  (cytosol)
   Genes: RLEG3_RS19490 and RLEG3_RS21395 and RLEG3_RS21380
   KEGG R01354

6. ATP:propanoate phosphotransferase, EC 2.7.2.1, 2.7.2.15
   ATP + Propionate <=> ADP + Propionyl phosphate  (cytosol)
   Genes: RLEG3_RS17710
   KEGG R01353

7. Propionyladenylate:CoA propionyltransferase, EC 6.2.1.1, 6.2.1.17
   CoA + Propionyladenylate => AMP + H+ + Propionyl-CoA  (cytosol)
   Genes: RLEG3_RS19490 and RLEG3_RS21395 and RLEG3_RS21380
   KEGG R00926

8. Acetoacetyl-CoA:acetate CoA-transferase, EC 2.8.3.-, 2.8.3.8
   Acetate + Acetoacetyl-CoA <=> Acetyl-CoA + Acetoacetate  (cytosol)
   Genes: RLEG3_RS29210 and RLEG3_RS25520
   KEGG R01359

Subsystem: Propanoate metabolism